# Cardiolipin Biosynthesis CL(10:0/11:0/a-21:0/23:0) (SMP0176218, PW177910)

Organism: Homo sapiens
Category: Metabolic

## Summary
Cardiolipin (CL) is an important component of the inner mitochondrial membrane where it constitutes about 20% of the total lipid composition. It is essential for the optimal function of numerous enzymes that are involved in mitochondrial energy metabolism (Wikipedia). Cardiolipin biosynthesis occurs mainly in the mitochondria, but there also exists an alternative synthesis route for CDP-diacylglycerol that takes place in the endoplasmic reticulum. This second route may supplement this pathway. All membrane-localized enzymes are coloured dark green in the image. First, dihydroxyacetone phosphate (or glycerone phosphate) from glycolysis is used by the cytosolic enzyme glycerol-3-phosphate dehydrogenase [NAD(+)] to synthesize sn-glycerol 3-phosphate. Second, the mitochondrial outer membrane enzyme glycerol-3-phosphate acyltransferase esterifies an acyl-group to the sn-1 position of sn-glycerol 3-phosphate to form 1-acyl-sn-glycerol 3-phosphate (lysophosphatidic acid or LPA). Third, the enzyme 1-acyl-sn-glycerol-3-phosphate acyltransferase converts LPA into phosphatidic acid (PA or 1,2-diacyl-sn-glycerol 3-phosphate) by esterifying an acyl-group to the sn-2 position of the glycerol backbone. PA is then transferred to the inner mitochondrial membrane to continue cardiolipin synthesis. Fourth, magnesium-dependent phosphatidate cytidylyltransferase catalyzes the conversion of PA into CDP-diacylglycerol. Fifth, CDP-diacylglycerol--glycerol-3-phosphate 3-phosphatidyltransferase synthesizes phosphatidylglycerophosphate (PGP). Sixth, phosphatidylglycerophosphatase and protein-tyrosine phosphatase dephosphorylates PGP to form phosphatidylglycerol (PG). Last, cardiolipin synthase catalyzes the synthesis of cardiolipin by transferring a phosphatidyl group from a second CDP-diacylglycerol to PG. It requires a divalent metal cation cofactor.

## References
PMID 16678169, PMID 21173190, PMID 22409430, PMID 18238778, PMID 24549054, PMID 7772607, PMID 14702039, PMID 17974005